# Cardiolipin Biosynthesis CL(16:1(9Z)/16:0/14:0/22:5(7Z,10Z,13Z,16Z,19Z)) (SMP0209546)

Organism: Homo sapiens
Category: Metabolic

## Description
Cardiolipin (CL) is an important component of the inner mitochondrial membrane where it constitutes about 20% of the total lipid composition. It is essential for the optimal function of numerous enzymes that are involved in mitochondrial energy metabolism (Wikipedia). Cardiolipin biosynthesis occurs mainly in the mitochondria, but there also exists an alternative synthesis route for CDP-diacylglycerol that takes place in the endoplasmic reticulum. This second route may supplement this pathway. All membrane-localized enzymes are coloured dark green in the image. First, dihydroxyacetone phosphate (or glycerone phosphate) from glycolysis is used by the cytosolic enzyme glycerol-3-phosphate dehydrogenase [NAD(+)] to synthesize sn-glycerol 3-phosphate. Second, the mitochondrial outer membrane enzyme glycerol-3-phosphate acyltransferase esterifies an acyl-group to the sn-1 position of sn-glycerol 3-phosphate to form 1-acyl-sn-glycerol 3-phosphate (lysophosphatidic acid or LPA). Third, the enzyme 1-acyl-sn-glycerol-3-phosphate acyltransferase converts LPA into phosphatidic acid (PA or 1,2-diacyl-sn-glycerol 3-phosphate) by esterifying an acyl-group to the sn-2 position of the glycerol backbone. PA is then transferred to the inner mitochondrial membrane to continue cardiolipin synthesis. Fourth, magnesium-dependent phosphatidate cytidylyltransferase catalyzes the conversion of PA into CDP-diacylglycerol. Fifth, CDP-diacylglycerol--glycerol-3-phosphate 3-phosphatidyltransferase synthesizes phosphatidylglycerophosphate (PGP). Sixth, phosphatidylglycerophosphatase and protein-tyrosine phosphatase dephosphorylates PGP to form phosphatidylglycerol (PG). Last, cardiolipin synthase catalyzes the synthesis of cardiolipin by transferring a phosphatidyl group from a second CDP-diacylglycerol to PG. It requires a divalent metal cation cofactor.

## Reactions among these elements
1. Cytidine triphosphate + PA(16:1(9Z)/16:0) => Pyrophosphate + CDP-DG(16:1(9Z)/16:0); catalysed by Phosphatidate cytidylyltransferase 2 (CDS2)
2. Dihydroxyacetone phosphate + NADH => Glycerol 3-phosphate + NAD; catalysed by Glycerol-3-phosphate dehydrogenase [NAD(+)], cytoplasmic (GPD1)
3. CDP-DG(16:1(9Z)/16:0) + Glycerol 3-phosphate => PGP(16:1(9Z)/16:0) + Cytidine monophosphate; catalysed by CDP-diacylglycerol--glycerol-3-phosphate 3-phosphatidyltransferase, mitochondrial (PGS1)

## Proteins
Glycerol-3-phosphate dehydrogenase [NAD(+)], cytoplasmic (GPD1, P21695); 1-Acyl-sn-glycerol-3-phosphate acyltransferase epsilon (AGPAT5, Q9NUQ2); Phosphatidate cytidylyltransferase 2 (CDS2, O95674); CDP-diacylglycerol--glycerol-3-phosphate 3-phosphatidyltransferase, mitochondrial (PGS1, Q32NB8); Phosphatidylglycerophosphatase and protein-tyrosine phosphatase 1 (PTPMT1, Q8WUK0); Cardiolipin synthase (CRLS1, Q9UJA2); Glycerol-3-phosphate acyltransferase

## Genes in the diagram
GPAM

## Metabolites
CDP-DG(16:1(9Z)/16:0); Coenzyme A; Cytidine monophosphate; Cytidine triphosphate; Dihydroxyacetone phosphate; Glycerol 3-phosphate; Hydrogen Ion; LysoPA(16:1(9Z)/0:0); NAD; NADH; PA(16:1(9Z)/16:0); PG(16:0/16:0); PGP(16:1(9Z)/16:0); Phosphate; Pyrophosphate; Water

## References
PMID 16678169, PMID 21173190, PMID 22409430, PMID 18238778, PMID 16460752, PMID 24549054, PMID 7772607, PMID 14702039, PMID 17974005